AGORA2 Streptococcus pneumoniae SPN061370: Glutamate metabolism
Organism: Streptococcus pneumoniae SPN061370
6 reactions and 5 genes.

- D-Glutamate ⇌ L-glutamate in the cytosol. glutamate racemase (EC 5.1.1.3), encoded by 869801.3.607.peg. MetaNetX MNXR31606.
- 2-Oxoglutarate + L-alanine ⇌ L-glutamate + Pyruvate in the cytosol. L-Alanine Transaminase (EC 2.6.1.2), encoded by 869801.3.99.peg. Rhea 19456; KEGG R00258; MetaNetX MNXR95698.
- ATP + L-glutamate + Ammonium → ADP + L-glutamine + H+ + phosphate in the cytosol. Glutamine Synthetase (EC 6.3.1.2), encoded by 869801.3.1735_18.peg. Rhea 16172; KEGG R00253; MetaNetX MNXR100024.
- 2 L-glutamate + NADP+ ⇌ 2-Oxoglutarate + L-glutamine + H+ + NADPH in the cytosol. L-Glutamate:NADP+ oxidoreductase (transaminating) (EC 1.4.1.13), encoded by SPN061370_RS05830 and unknown gene. MetaNetX MNXR31609.
- L-glutamate + H2O + NADP+ ⇌ 2-Oxoglutarate + H+ + NADPH + Ammonium in the cytosol. glutamate dehydrogenase (NADP) (EC 1.4.1.4), encoded by 869801.3.2094_8.peg. MetaNetX MNXR82980.
- 1-Pyrroline-5-carboxylate + 2 H2O + NAD+ → L-glutamate + H+ + NADH in the cytosol. 1-pyrroline-5-carboxylate dehydrogenase (EC 1.5.1.12), no gene assigned. MetaNetX MNXR69619.

Genes: 869801.3.99.peg, 869801.3.1735_18.peg, 869801.3.2094_8.peg, SPN061370_RS05830, 869801.3.607.peg